A KEGG organism pathway
Organism: Brevibacterium aurantiacum (Prokaryotes > Bacteria > Actinomycetota > Brevibacterium) (part 7 of 7)
The steps and any description are KEGG's general ones. This genome's genes are matched to them by orthology.

[Further reactions]
sn-Glycerol 3-phosphate <=> Glycerone phosphate. sn-Glycerol 3-phosphate + NADP+ <=> Glycerone phosphate + NADPH + H+ (R00844, EC 1.1.1.94). Catalysed by glycerol-3-phosphate dehydrogenase (NAD(P)+): BLSMQ_2614.
sn-Glycerol 3-phosphate <=> Glycerol. ATP + Glycerol <=> ADP + sn-Glycerol 3-phosphate (R00847, EC 2.7.1.30). Catalysed by glycerol kinase: BLSMQ_1040.
sn-Glycerol 3-phosphate <=> Glycerone phosphate. sn-Glycerol 3-phosphate + FAD <=> Glycerone phosphate + FADH2 (R00848, EC 1.1.5.3). Catalysed by glycerol-3-phosphate dehydrogenase: BLSMQ_0139, BLSMQ_1038.
Acylglycerone phosphate <=> O-Alkylglycerone phosphate. Acylglycerone phosphate + Long-chain alcohol <=> O-Alkylglycerone phosphate + Long-chain acid anion (R04311, EC 2.5.1.26). Catalysed by alkyldihydroxyacetonephosphate synthase: BLSMQ_0138.
1,2-Diacyl-sn-glycerol <=> Phosphatidate. ATP + 1,2-Diacyl-sn-glycerol <=> ADP + Phosphatidate (R02240, EC 2.7.1.107). Catalysed by diacylglycerol kinase (ATP): BLSMQ_0137, BLSMQ_1646, BLSMQ_3445.
1,2-Diacyl-sn-glycerol <=> 3-D-Glucosyl-1,2-diacylglycerol. UDP-glucose + 1,2-Diacyl-sn-glycerol <=> UDP + 3-D-Glucosyl-1,2-diacylglycerol (R02689, EC 2.4.1.315). Catalysed by processive 1,2-diacylglycerol beta-glucosyltransferase: BLSMQ_1922.
3-D-Glucosyl-1,2-diacylglycerol <=> Diglucosyldiacylglycerol. 3-D-Glucosyl-1,2-diacylglycerol + UDP-glucose <=> Diglucosyldiacylglycerol + UDP (R04377, EC 2.4.1.315). Catalysed by processive 1,2-diacylglycerol beta-glucosyltransferase: BLSMQ_1922.
N-Acetyl-D-glucosamine 6-phosphate <=> D-Glucosamine 6-phosphate. N-Acetyl-D-glucosamine 6-phosphate + H2O <=> D-Glucosamine 6-phosphate + Acetate (R02059, EC 3.5.1.25). Catalysed by N-acetylglucosamine-6-phosphate deacetylase: BLSMQ_3654.
N-Acetyl-D-glucosamine 6-phosphate <=> N-Acetyl-D-mannosamine 6-phosphate (R02087, EC 5.1.3.9). Catalysed by N-acylglucosamine-6-phosphate 2-epimerase: BLSMQ_0600.
N-Acetyl-D-glucosamine 6-phosphate <=> N-Acetylmuramic acid 6-phosphate. (R)-Lactate + N-Acetyl-D-glucosamine 6-phosphate <=> N-Acetylmuramic acid 6-phosphate + H2O (R08555, EC 4.2.1.126). Catalysed by N-acetylmuramic acid 6-phosphate etherase: BLSMQ_3373.
1-Aminocyclopropane-1-carboxylate <=> 2-Oxobutanoate. 1-Aminocyclopropane-1-carboxylate + H2O <=> 2-Oxobutanoate + Ammonia (R00997, EC 3.5.99.7). Catalysed by 1-aminocyclopropane-1-carboxylate deaminase: BLSMQ_0090.
CDP-diacylglycerol <=> Phosphatidylglycerophosphate. CDP-diacylglycerol + sn-Glycerol 3-phosphate <=> CMP + Phosphatidylglycerophosphate (R01801, EC 2.7.8.5). Catalysed by CDP-diacylglycerol---glycerol-3-phosphate 3-phosphatidyltransferase: BLSMQ_2502.
Cardiolipin <=> Phosphatidylglycerol. 2 Phosphatidylglycerol <=> Cardiolipin + Glycerol (R07390, EC 2.7.8.-). Catalysed by cardiolipin synthase A/B: BLSMQ_0976, BLSMQ_1436, BLSMQ_3602.
D-Glucose 6-phosphate <=> D-Glucose. ATP + D-Glucose <=> ADP + D-Glucose 6-phosphate (R00299, EC 2.7.1.2). Catalysed by glucokinase: BLSMQ_0601.
D-Glucose 6-phosphate <=> D-Fructose 6-phosphate (R00771, EC 5.3.1.9). Catalysed by glucose-6-phosphate isomerase: BLSMQ_2148.
D-Glucose 6-phosphate <=> 1D-myo-Inositol 3-phosphate (R07324, EC 5.5.1.4). Catalysed by myo-inositol-1-phosphate synthase: BLSMQ_1338.
D-Ornithine <=> D-Arginine. D-Arginine + H2O <=> D-Ornithine + Urea (R02458, EC 3.5.3.10). Catalysed by guanidinobutyrase / D-arginase: BLSMQ_2880.
Glutathione <=> Cys-Gly. Glutathione + H2O <=> Cys-Gly + L-Glutamate (R00494, EC 3.4.19.13). Catalysed by gamma-glutamyltranspeptidase / glutathione hydrolase: BLSMQ_0206.
Cys-Gly <=> Glycine + L-Cysteine. Cys-Gly + H2O <=> L-Cysteine + Glycine (R00899, EC 3.4.11.1, 3.4.11.2). Catalysed by leucyl aminopeptidase: BLSMQ_1971; aminopeptidase N: BLSMQ_1783, BLSMQ_3305.
Glutathione <=> (5-L-Glutamyl)-L-amino acid. Glutathione + L-Amino acid <=> Cys-Gly + (5-L-Glutamyl)-L-amino acid (R01262, EC 2.3.2.2). Catalysed by gamma-glutamyltranspeptidase / glutathione hydrolase: BLSMQ_0206.
R-S-Glutathione <=> R-S-Cysteinylglycine. R-S-Glutathione + H2O <=> R-S-Cysteinylglycine + L-Glutamate (R03916, EC 2.3.2.2). Catalysed by gamma-glutamyltranspeptidase / glutathione hydrolase: BLSMQ_0206.
R-S-Cysteinylglycine <=> S-Substituted L-cysteine. R-S-Cysteinylglycine + H2O <=> S-Substituted L-cysteine + Glycine (R04951, EC 3.4.11.1, 3.4.11.2). Catalysed by leucyl aminopeptidase: BLSMQ_1971; aminopeptidase N: BLSMQ_1783, BLSMQ_3305.
Nitroalkane <=> Nitrite. Ethylnitronate + Oxygen + Reduced FMN <=> Acetaldehyde + Nitrite + FMN + H2O (R00025, EC 1.13.12.16). Catalysed by nitronate monooxygenase: BLSMQ_1272, BLSMQ_3526.
4-Carboxy-4-hydroxy-2-oxoadipate <=> Oxaloacetate. 4-Carboxy-4-hydroxy-2-oxoadipate <=> Oxaloacetate + Pyruvate (R00350, EC 4.1.3.17). Catalysed by 4-hydroxy-4-methyl-2-oxoglutarate aldolase: BLSMQ_0316.
L-Asparagine <=> L-Aspartate. L-Asparagine + H2O <=> L-Aspartate + Ammonia (R00485, EC 3.5.1.1). Catalysed by L-asparaginase: BLSMQ_3512.
ITP <=> IMP. ITP + H2O <=> IMP + Diphosphate (R00720, EC 3.6.1.66). Catalysed by XTP/dITP diphosphohydrolase: BLSMQ_1288.
ITP <=> IDP. ATP + IDP <=> ADP + ITP (R00722, EC 2.7.4.6). Catalysed by nucleoside-diphosphate kinase: BLSMQ_1801.
Ethanol <=> Acetaldehyde. Ethanol + NADP+ <=> Acetaldehyde + NADPH + H+ (R00746, EC 1.1.1.2). Catalysed by alcohol dehydrogenase (NADP+): BLSMQ_0054.
Ethanol <=> Acetaldehyde. Ethanol + NAD+ <=> Acetaldehyde + NADH + H+ (R00754, EC 1.1.1.1). Catalysed by S-(hydroxymethyl)glutathione dehydrogenase / alcohol dehydrogenase: BLSMQ_0326; alcohol dehydrogenase, propanol-preferring: BLSMQ_1202, BLSMQ_2632.
Mannitol <=> D-Fructose. Mannitol + NAD+ <=> D-Fructose + NADH + H+ (R00868, EC 1.1.1.67). Catalysed by mannitol 2-dehydrogenase: BLSMQ_2942.
D-Sorbitol <=> D-Fructose. D-Sorbitol + NAD+ <=> D-Fructose + NADH + H+ (R00875, EC 1.1.1.14). Catalysed by L-iditol 2-dehydrogenase: BLSMQ_3196.
Dolichyl phosphate D-mannose <=> GDP-mannose + Dolichyl phosphate. GDP-mannose + Dolichyl phosphate <=> GDP + Dolichyl phosphate D-mannose (R01009, EC 2.4.1.83). Catalysed by dolichol-phosphate mannosyltransferase: BLSMQ_2067.
D-Ribose <=> D-Ribose 5-phosphate. ATP + D-Ribose <=> ADP + D-Ribose 5-phosphate (R01051, EC 2.7.1.15). Catalysed by ribokinase: BLSMQ_2710.
ADP-ribose <=> D-Ribose 5-phosphate. ADP-ribose + H2O <=> AMP + D-Ribose 5-phosphate (R01054, EC 3.6.1.13, 3.6.1.-). Catalysed by ADP-ribose diphosphatase: BLSMQ_2217.
O-Acetyl-L-homoserine <=> L-Homocysteine. O-Acetyl-L-homoserine + Hydrogen sulfide <=> L-Homocysteine + Acetate (R01287, EC 2.5.1.49). Catalysed by O-acetylhomoserine (thiol)-lyase: BLSMQ_2107.
Deoxycytidine <=> dCMP. dCMP + H2O <=> Deoxycytidine + Orthophosphate (R01664, EC 3.1.3.5). Catalysed by 5'-nucleotidase: BLSMQ_0977.
Pyridoxal <=> Pyridoxamine. Pyridoxamine + H2O + Oxygen <=> Pyridoxal + Ammonia + Hydrogen peroxide (R01710, EC 1.4.3.5). Catalysed by pyridoxamine 5'-phosphate oxidase: BLSMQ_3218.
Pyridoxal <=> Pyridoxine. Pyridoxine + Oxygen <=> Pyridoxal + Hydrogen peroxide (R01711, EC 1.4.3.5). Catalysed by pyridoxamine 5'-phosphate oxidase: BLSMQ_3218.
(R)-S-Lactoylglutathione <=> (R)-Lactate. (R)-S-Lactoylglutathione + H2O <=> Glutathione + (R)-Lactate (R01736, EC 3.1.2.6). Catalysed by hydroxyacylglutathione hydrolase: BLSMQ_2223.
O-Acetyl-L-homoserine <=> L-Homoserine. Acetyl-CoA + L-Homoserine <=> CoA + O-Acetyl-L-homoserine (R01776, EC 2.3.1.31). Catalysed by homoserine O-acetyltransferase/O-succinyltransferase: BLSMQ_2106.
Quinate <=> 3-Dehydroquinate. Quinate + NAD+ <=> 3-Dehydroquinate + NADH + H+ (R01872, EC 1.1.1.24). Catalysed by quinate/shikimate dehydrogenase (NAD+): BLSMQ_3388.
O-Acetyl-L-homoserine <=> L-Homocysteine. O-Acetyl-L-homoserine + Thiosulfate + Thioredoxin + H+ <=> L-Homocysteine + Sulfite + Thioredoxin disulfide + Acetate (R02026). Catalysed by cystathionine gamma-synthase: BLSMQ_3187, BLSMQ_3522; O-acetylhomoserine (thiol)-lyase: BLSMQ_2107.
Imidazole-4-acetaldehyde <=> Imidazole-4-acetate. Imidazole-4-acetaldehyde + NAD+ + H2O <=> Imidazole-4-acetate + NADH + H+ (R04065, EC 1.2.1.3). Catalysed by aldehyde dehydrogenase (NAD+): BLSMQ_0684, BLSMQ_3246.
Nicotinamide-beta-riboside <=> Nicotinamide. Nicotinamide-beta-riboside + Orthophosphate <=> Nicotinamide + alpha-D-Ribose 1-phosphate (R02294, EC 2.4.2.1). Catalysed by purine-nucleoside phosphorylase: BLSMQ_2914.
Nicotinamide-beta-riboside <=> Nicotinamide D-ribonucleotide. Nicotinamide D-ribonucleotide + H2O <=> Nicotinamide-beta-riboside + Orthophosphate (R02323, EC 3.1.3.5). Catalysed by 5'-nucleotidase: BLSMQ_0977.
Nicotinamide D-ribonucleotide <=> NAD+. NAD+ + H2O <=> AMP + Nicotinamide D-ribonucleotide (R00103, EC 3.6.1.22). Catalysed by NAD+ diphosphatase: BLSMQ_1698.
Nicotinamide D-ribonucleotide <=> NAD+. ATP + Nicotinamide D-ribonucleotide <=> Diphosphate + NAD+ (R00137, EC 2.7.7.18). Catalysed by nicotinate-nucleotide adenylyltransferase: BLSMQ_1814.
Nicotinamide D-ribonucleotide <=> Nicotinate D-ribonucleotide. Nicotinamide D-ribonucleotide + H2O <=> Nicotinate D-ribonucleotide + Ammonia (R02322, EC 3.5.1.42). Catalysed by nicotinamide-nucleotide amidase: BLSMQ_2501.
Deoxycytidine <=> Deoxyuridine. Deoxycytidine + H2O <=> Deoxyuridine + Ammonia (R02485, EC 3.5.4.5). Catalysed by cytidine deaminase: BLSMQ_2920.
Deoxyuridine <=> dUMP. ATP + Deoxyuridine <=> ADP + dUMP (R02099, EC 2.7.1.21). Catalysed by thymidine kinase: BLSMQ_1596, BLSMQ_1655.
Deoxyuridine <=> dUMP. dUMP + H2O <=> Deoxyuridine + Orthophosphate (R02102, EC 3.1.3.5). Catalysed by 5'-nucleotidase: BLSMQ_0977.
Deoxyuridine <=> Uracil. Deoxyuridine + Orthophosphate <=> Uracil + 2-Deoxy-D-ribose 1-phosphate (R02484, EC 2.4.2.4, 2.4.2.1). Catalysed by thymidine phosphorylase: BLSMQ_2919; purine-nucleoside phosphorylase: BLSMQ_2914.
beta-D-Fructose 6-phosphate <=> alpha-D-Glucose 6-phosphate. alpha-D-Glucose 6-phosphate <=> beta-D-Fructose 6-phosphate (R02740, EC 5.3.1.9). Catalysed by glucose-6-phosphate isomerase: BLSMQ_2148.
2-Deoxy-D-ribose 5-phosphate <=> D-Glyceraldehyde 3-phosphate. 2-Deoxy-D-ribose 5-phosphate <=> D-Glyceraldehyde 3-phosphate + Acetaldehyde (R01066, EC 4.1.2.4). Catalysed by deoxyribose-phosphate aldolase: BLSMQ_2918.
2-Deoxy-D-ribose 5-phosphate <=> Deoxyribose. 2-Deoxy-D-ribose 5-phosphate + ADP <=> Deoxyribose + ATP (R02750, EC 2.7.1.15). Catalysed by ribokinase: BLSMQ_2710.
3-Oxoacyl-[acyl-carrier protein] <=> (3R)-3-Hydroxyacyl-[acyl-carrier protein]. (3R)-3-Hydroxyacyl-[acyl-carrier protein] + NADP+ <=> 3-Oxoacyl-[acyl-carrier protein] + NADPH + H+ (R02767, EC 1.1.1.100). Catalysed by 3-oxoacyl-[acyl-carrier protein] reductase: BLSMQ_0197, BLSMQ_0426, BLSMQ_2102, BLSMQ_2127, BLSMQ_2377, BLSMQ_3420, BLSMQ_3611.
UDP-N-acetylmuramoyl-L-alanine <=> UDP-N-acetylmuramoyl-L-alanyl-D-glutamate. ATP + UDP-N-acetylmuramoyl-L-alanine + D-Glutamate <=> ADP + Orthophosphate + UDP-N-acetylmuramoyl-L-alanyl-D-glutamate (R02783, EC 6.3.2.9). Catalysed by UDP-N-acetylmuramoylalanine--D-glutamate ligase: BLSMQ_2344.
UDP-N-acetylmuramoyl-L-alanyl-gamma-D-glutamyl-L-lysine <=> UDPMurNAc(oyl-L-Ala-D-gamma-Glu-L-Lys-D-Ala-D-Ala). ATP + UDP-N-acetylmuramoyl-L-alanyl-gamma-D-glutamyl-L-lysine + D-Alanyl-D-alanine <=> ADP + Orthophosphate + UDPMurNAc(oyl-L-Ala-D-gamma-Glu-L-Lys-D-Ala-D-Ala) (R04573, EC 6.3.2.10). Catalysed by UDP-N-acetylmuramoyl-tripeptide--D-alanyl-D-alanine ligase: BLSMQ_2346.
UDPMurNAc(oyl-L-Ala-D-gamma-Glu-L-Lys-D-Ala-D-Ala) <=> MurAc(oyl-L-Ala-D-gamma-Glu-L-Lys-D-Ala-D-Ala)-diphospho-undecaprenol. UDPMurNAc(oyl-L-Ala-D-gamma-Glu-L-Lys-D-Ala-D-Ala) + di-trans,poly-cis-Undecaprenyl phosphate <=> UMP + MurAc(oyl-L-Ala-D-gamma-Glu-L-Lys-D-Ala-D-Ala)-diphospho-undecaprenol (R05629, EC 2.7.8.13). Catalysed by phospho-N-acetylmuramoyl-pentapeptide-transferase: BLSMQ_2345.
MurAc(oyl-L-Ala-D-gamma-Glu-L-Lys-D-Ala-D-Ala)-diphospho-undecaprenol <=> Undecaprenyl-diphospho-N-acetylmuramoyl-(N-acetylglucosamine)-L-alanyl-gamma-D-glutamyl-L-lysyl-D-alanyl-D-alanine. MurAc(oyl-L-Ala-D-gamma-Glu-L-Lys-D-Ala-D-Ala)-diphospho-undecaprenol + UDP-N-acetyl-alpha-D-glucosamine <=> Undecaprenyl-diphospho-N-acetylmuramoyl-(N-acetylglucosamine)-L-alanyl-gamma-D-glutamyl-L-lysyl-D-alanyl-D-alanine + UDP (R05662, EC 2.4.1.227). Catalysed by UDP-N-acetylglucosamine--N-acetylmuramyl-(pentapeptide) pyrophosphoryl-undecaprenol N-acetylglucosamine transferase: BLSMQ_2342.
XTP <=> Xanthosine 5'-phosphate. XTP + H2O <=> Xanthosine 5'-phosphate + Diphosphate (R02720, EC 3.6.1.66). Catalysed by XTP/dITP diphosphohydrolase: BLSMQ_1288.
Pantetheine <=> Pantetheine 4'-phosphate. ATP + Pantetheine <=> ADP + Pantetheine 4'-phosphate (R02971, EC 2.7.1.33). Catalysed by type I pantothenate kinase: BLSMQ_2964.
UDP-N-acetylmuramoyl-L-alanine <=> UDP-N-acetylmuramate. ATP + UDP-N-acetylmuramate + L-Alanine <=> ADP + Orthophosphate + UDP-N-acetylmuramoyl-L-alanine (R03193, EC 6.3.2.8). Catalysed by UDP-N-acetylmuramate--alanine ligase: BLSMQ_2341.
O-Acetyl-L-homoserine <=> L-Cystathionine. O-Acetyl-L-homoserine + L-Cysteine <=> L-Cystathionine + Acetate (R03217, EC 2.5.1.48). Catalysed by cystathionine gamma-synthase: BLSMQ_3187, BLSMQ_3522.
4-Trimethylammoniobutanal <=> 4-Trimethylammoniobutanoate. 4-Trimethylammoniobutanal + NAD+ + H2O <=> 4-Trimethylammoniobutanoate + NADH + H+ (R03283, EC 1.2.1.3). Catalysed by aldehyde dehydrogenase (NAD+): BLSMQ_0684, BLSMQ_3246.
2-Carboxy-2,5-dihydro-5-oxofuran-2-acetate <=> 3-Carboxy-cis,cis-muconate (R03307, EC 5.5.1.2). Catalysed by 3-carboxy-cis,cis-muconate cycloisomerase: BLSMQ_0774.
3-Carboxy-cis,cis-muconate <=> 3,4-Dihydroxybenzoate. 3,4-Dihydroxybenzoate + Oxygen <=> 3-Carboxy-cis,cis-muconate (R01631, EC 1.13.11.3). Catalysed by protocatechuate 3,4-dioxygenase, alpha subunit: BLSMQ_0775; protocatechuate 3,4-dioxygenase, beta subunit: BLSMQ_0776.
2-Carboxy-2,5-dihydro-5-oxofuran-2-acetate <=> 2-Oxo-2,3-dihydrofuran-5-acetate. 2-Carboxy-2,5-dihydro-5-oxofuran-2-acetate <=> 2-Oxo-2,3-dihydrofuran-5-acetate + CO2 (R03470, EC 4.1.1.44). Catalysed by 3-oxoadipate enol-lactonase / 4-carboxymuconolactone decarboxylase: BLSMQ_0773.
2',3'-Cyclic AMP <=> 3'-AMP. 2',3'-Cyclic AMP + H2O <=> 3'-AMP (R03537, EC 3.1.4.16). Catalysed by 2',3'-cyclic-nucleotide 2'-phosphodiesterase / 3'-nucleotidase: BLSMQ_1634.
3'-AMP <=> Adenosine. 3'-AMP + H2O <=> Adenosine + Orthophosphate (R01562, EC 3.1.3.6). Catalysed by 2',3'-cyclic-nucleotide 2'-phosphodiesterase / 3'-nucleotidase: BLSMQ_1634.
2',3'-Cyclic UMP <=> 3'-UMP. 2',3'-Cyclic UMP + H2O <=> 3'-UMP (R03538, EC 3.1.4.16). Catalysed by 2',3'-cyclic-nucleotide 2'-phosphodiesterase / 3'-nucleotidase: BLSMQ_1634.
3'-UMP <=> Uridine. 3'-UMP + H2O <=> Uridine + Orthophosphate (R01877, EC 3.1.3.6). Catalysed by 2',3'-cyclic-nucleotide 2'-phosphodiesterase / 3'-nucleotidase: BLSMQ_1634.
Carbamate <=> Carbamoyl phosphate. ATP + Carbamate <=> ADP + Carbamoyl phosphate (R01395, EC 6.3.5.5). Catalysed by carbamoyl-phosphate synthase large subunit: BLSMQ_2198; carbamoyl-phosphate synthase small subunit: BLSMQ_2199.
D-Allose 6-phosphate <=> D-Allulose 6-phosphate (R09030, EC 5.3.1.6). Catalysed by ribose 5-phosphate isomerase B: BLSMQ_1785.
L-Selenocysteine <=> L-Alanine + Hydrogen selenide. L-Selenocysteine + Reduced acceptor <=> Hydrogen selenide + L-Alanine + Acceptor (R03599, EC 4.4.1.16). Catalysed by cysteine desulfurase / selenocysteine lyase: BLSMQ_2135.
Hydrogen selenide <=> Selenophosphoric acid. ATP + Hydrogen selenide + H2O <=> AMP + Selenophosphoric acid + Orthophosphate (R03595, EC 2.7.9.3). Catalysed by selenide, water dikinase: BLSMQ_3794.
Selenophosphoric acid <=> L-Selenocysteinyl-tRNA(Sec). L-Seryl-tRNA(Sec) + Selenophosphoric acid <=> L-Selenocysteinyl-tRNA(Sec) + Orthophosphate (R08219, EC 2.9.1.1). Catalysed by L-seryl-tRNA(Ser) seleniumtransferase: BLSMQ_3790.
Aminoacetone <=> Methylglyoxal. Aminoacetone + H2O + Oxygen <=> Methylglyoxal + Ammonia + Hydrogen peroxide (R02529, EC 1.4.3.21). Catalysed by primary-amine oxidase: BLSMQ_0725.
Phylloquinone <=> Phylloquinol. Phylloquinone + NADH + H+ <=> Phylloquinol + NAD+ (R03816, EC 1.6.5.2). Catalysed by NAD(P)H dehydrogenase (quinone): BLSMQ_0577.
Glutaminyl-tRNA <=> L-Glutamyl-tRNA(Gln). Glutaminyl-tRNA + L-Glutamate + Orthophosphate + ADP <=> L-Glutamyl-tRNA(Gln) + L-Glutamine + ATP + H2O (R03905, EC 6.3.5.7). Catalysed by aspartyl-tRNA(Asn)/glutamyl-tRNA(Gln) amidotransferase subunit A: BLSMQ_0335, BLSMQ_1293, BLSMQ_2675; aspartyl-tRNA(Asn)/glutamyl-tRNA(Gln) amidotransferase subunit B: BLSMQ_2674; aspartyl-tRNA(Asn)/glutamyl-tRNA(Gln) amidotransferase subunit C: BLSMQ_2676.
2',3'-Cyclic CMP <=> 3'-CMP. 2',3'-Cyclic CMP + H2O <=> 3'-CMP (R03929, EC 3.1.4.16). Catalysed by 2',3'-cyclic-nucleotide 2'-phosphodiesterase / 3'-nucleotidase: BLSMQ_1634.
3'-CMP <=> Cytidine. 3'-CMP + H2O <=> Cytidine + Orthophosphate (R02370, EC 3.1.3.6). Catalysed by 2',3'-cyclic-nucleotide 2'-phosphodiesterase / 3'-nucleotidase: BLSMQ_1634.
2-Hydroxyglutarate <=> 2-Hydroxyglutaryl-CoA. Acetyl-CoA + 2-Hydroxyglutarate <=> Acetate + 2-Hydroxyglutaryl-CoA (R04000, EC 2.8.3.12). Catalysed by glutaconate CoA-transferase, subunit A: BLSMQ_0575; glutaconate CoA-transferase, subunit B: BLSMQ_0576.
3-Hydroxyisovaleryl-CoA <=> 3-Methylcrotonyl-CoA. 3-Hydroxyisovaleryl-CoA <=> 3-Methylcrotonyl-CoA + H2O (R04137, EC 4.2.1.17). Catalysed by enoyl-CoA hydratase: BLSMQ_1273; 3-hydroxyacyl-CoA dehydrogenase / enoyl-CoA hydratase / 3-hydroxybutyryl-CoA epimerase: BLSMQ_0970.
(2S,3S)-3-Hydroxy-2-methylbutanoyl-CoA <=> 2-Methylacetoacetyl-CoA. (2S,3S)-3-Hydroxy-2-methylbutanoyl-CoA + NAD+ <=> 2-Methylacetoacetyl-CoA + NADH + H+ (R04203, EC 1.1.1.35). Catalysed by 3-hydroxyacyl-CoA dehydrogenase / enoyl-CoA hydratase / 3-hydroxybutyryl-CoA epimerase: BLSMQ_0970.
(2S,3S)-3-Hydroxy-2-methylbutanoyl-CoA <=> 2-Methylbut-2-enoyl-CoA. (2S,3S)-3-Hydroxy-2-methylbutanoyl-CoA <=> 2-Methylbut-2-enoyl-CoA + H2O (R04204, EC 4.2.1.17). Catalysed by enoyl-CoA hydratase: BLSMQ_1273; 3-hydroxyacyl-CoA dehydrogenase / enoyl-CoA hydratase / 3-hydroxybutyryl-CoA epimerase: BLSMQ_0970.
2-Methylbut-2-enoyl-CoA <=> (S)-2-Methylbutanoyl-CoA. (S)-2-Methylbutanoyl-CoA + Acceptor <=> 2-Methylbut-2-enoyl-CoA + Reduced acceptor (R03172, EC 1.3.8.5, 1.3.8.7). Catalysed by acyl-CoA dehydrogenase: BLSMQ_0556, BLSMQ_1364; short-chain 2-methylacyl-CoA dehydrogenase: BLSMQ_0975.
Phenylpropanoate <=> cis-3-(Carboxy-ethyl)-3,5-cyclo-hexadiene-1,2-diol. Phenylpropanoate + Oxygen + NADH + H+ <=> cis-3-(Carboxy-ethyl)-3,5-cyclo-hexadiene-1,2-diol + NAD+ (R06782, EC 1.14.12.19). Catalysed by 3-phenylpropionate/trans-cinnamate dioxygenase ferredoxin reductase component: BLSMQ_0484, BLSMQ_1826; 3-phenylpropionate/trans-cinnamate dioxygenase ferredoxin component: BLSMQ_1931, BLSMQ_2137.
5-Hydroxyindoleacetaldehyde <=> 5-Hydroxyindoleacetate. 5-Hydroxyindoleacetaldehyde + NAD+ + H2O <=> 5-Hydroxyindoleacetate + H+ + NADH (R04903, EC 1.2.1.3). Catalysed by aldehyde dehydrogenase (NAD+): BLSMQ_0684, BLSMQ_3246.
L-Selenocysteine <=> L-Selenocystathionine. O-Phosphorylhomoserine + L-Selenocysteine <=> L-Selenocystathionine + Orthophosphate (R04944, EC 2.5.1.48). Catalysed by cystathionine gamma-synthase: BLSMQ_3187, BLSMQ_3522.
L-Selenocystathionine <=> Selenohomocysteine. L-Selenocystathionine + H2O <=> Selenohomocysteine + Ammonia + Pyruvate (R04941, EC 4.4.1.13). Catalysed by cysteine-S-conjugate beta-lyase: BLSMQ_1252.
Selenohomocysteine <=> L-Selenomethionine. Selenohomocysteine + 5-Methyltetrahydropteroyltri-L-glutamate <=> L-Selenomethionine + Tetrahydropteroyltri-L-glutamate (R09365, EC 2.1.1.14). Catalysed by 5-methyltetrahydropteroyltriglutamate--homocysteine methyltransferase: BLSMQ_0659, BLSMQ_1086, BLSMQ_1563.
L-Selenomethionine <=> Methaneselenol. L-Selenomethionine + H2O <=> Methaneselenol + Ammonia + 2-Oxobutanoate (R04770, EC 4.4.1.11). Catalysed by methionine-gamma-lyase: BLSMQ_1904.
L-Selenomethionine <=> Selenomethionyl-tRNA(Met). ATP + L-Selenomethionine + tRNA(Met) <=> AMP + Diphosphate + Selenomethionyl-tRNA(Met) (R04773, EC 6.1.1.10). Catalysed by methionyl-tRNA synthetase: BLSMQ_3030.
L-Selenocysteine <=> L-Selenocystathionine. O-Succinyl-L-homoserine + L-Selenocysteine <=> L-Selenocystathionine + Succinate (R04946, EC 2.5.1.48). Catalysed by cystathionine gamma-synthase: BLSMQ_3187, BLSMQ_3522.
2',3'-Cyclic GMP <=> Guanosine 3'-phosphate. 2',3'-Cyclic GMP + H2O <=> Guanosine 3'-phosphate (R05135, EC 3.1.4.16). Catalysed by 2',3'-cyclic-nucleotide 2'-phosphodiesterase / 3'-nucleotidase: BLSMQ_1634.
Guanosine 3'-phosphate <=> Guanosine. Guanosine 3'-phosphate + H2O <=> Guanosine + Orthophosphate (R02148, EC 3.1.3.6). Catalysed by 2',3'-cyclic-nucleotide 2'-phosphodiesterase / 3'-nucleotidase: BLSMQ_1634.
trans-3-Chloroacrylic acid <=> trans-3-Chloroallyl aldehyde. trans-3-Chloroallyl aldehyde + H2O <=> trans-3-Chloroacrylic acid + 2 H+ (R05237, EC 1.2.1.3). Catalysed by aldehyde dehydrogenase (NAD+): BLSMQ_0684, BLSMQ_3246.
trans-3-Chloroallyl aldehyde <=> trans-3-Chloro-2-propene-1-ol. trans-3-Chloro-2-propene-1-ol + NAD+ <=> trans-3-Chloroallyl aldehyde + NADH + H+ (R05233, EC 1.1.1.1). Catalysed by S-(hydroxymethyl)glutathione dehydrogenase / alcohol dehydrogenase: BLSMQ_0326; alcohol dehydrogenase, propanol-preferring: BLSMQ_1202, BLSMQ_2632.
cis-3-Chloroacrylic acid <=> cis-3-Chloroallyl aldehyde. cis-3-Chloroallyl aldehyde + H2O <=> cis-3-Chloroacrylic acid + 2 H+ (R05238, EC 1.2.1.3). Catalysed by aldehyde dehydrogenase (NAD+): BLSMQ_0684, BLSMQ_3246.
cis-3-Chloroallyl aldehyde <=> cis-3-Chloro-2-propene-1-ol. cis-3-Chloro-2-propene-1-ol + NAD+ <=> cis-3-Chloroallyl aldehyde + NADH + H+ (R05234, EC 1.1.1.1). Catalysed by S-(hydroxymethyl)glutathione dehydrogenase / alcohol dehydrogenase: BLSMQ_0326; alcohol dehydrogenase, propanol-preferring: BLSMQ_1202, BLSMQ_2632.
Chloroacetic acid <=> Chloroacetaldehyde. Chloroacetaldehyde + NAD+ + H2O <=> Chloroacetic acid + NADH + H+ (R05286, EC 1.2.1.3). Catalysed by aldehyde dehydrogenase (NAD+): BLSMQ_0684, BLSMQ_3246.
Chloroacetic acid <=> Glycolate. Chloroacetic acid + H2O <=> Glycolate + Hydrochloric acid (R05287, EC 3.8.1.2). Catalysed by 2-haloacid dehalogenase: BLSMQ_3806.
Adipyl-CoA <=> 5-Carboxy-2-pentenoyl-CoA. Adipyl-CoA + FAD <=> 5-Carboxy-2-pentenoyl-CoA + FADH2 (R06943, EC 1.3.99.-). Catalysed by acyl-CoA dehydrogenase: BLSMQ_0427.
4-Chlorocatechol <=> 5-Chloro-2-hydroxymuconic semialdehyde. 4-Chlorocatechol + Oxygen <=> 5-Chloro-2-hydroxymuconic semialdehyde (R05406, EC 1.13.11.2). Catalysed by catechol 2,3-dioxygenase: BLSMQ_1378.
L-Allothreonine <=> Glycine. L-Allothreonine <=> Glycine + Acetaldehyde (R06171, EC 4.1.2.48). Catalysed by threonine aldolase: BLSMQ_0258, BLSMQ_2836.
(R)-Lipoate <=> Lipoyl-AMP. ATP + (R)-Lipoate <=> Diphosphate + Lipoyl-AMP (R07770, EC 6.3.1.20). Catalysed by lipoate---protein ligase: BLSMQ_2638.
Linamarin <=> Acetone cyanohydrin. Linamarin + H2O <=> Acetone cyanohydrin + beta-D-Glucose (R10040, EC 3.2.1.21). Catalysed by beta-glucosidase: BLSMQ_1828.
(S)-2-Aminobutanoate <=> 2-Oxobutanoate. (S)-2-Aminobutanoate + 2-Oxoglutarate <=> 2-Oxobutanoate + L-Glutamate (R10991, EC 2.6.1.42). Catalysed by branched-chain amino acid aminotransferase: BLSMQ_2643.
(R)-Lipoate <=> Enzyme N6-(lipoyl)lysine. ATP + (R)-Lipoate + [Lipoyl-carrier protein]-L-lysine <=> Protein N6-(lipoyl)lysine + AMP + Diphosphate (R11143, EC 6.3.1.20). Catalysed by lipoate---protein ligase: BLSMQ_2638.
(R)-Lipoate <=> Lipoylprotein. ATP + (R)-Lipoate + Glycine cleavage system H <=> Lipoylprotein + AMP + Diphosphate (R12433, EC 6.3.1.20). Catalysed by lipoate---protein ligase: BLSMQ_2638.
Dihydrolipoate <=> Dihydrolipoyl-AMP. ATP + Dihydrolipoate <=> Dihydrolipoyl-AMP + Diphosphate (R12434). Catalysed by lipoate---protein ligase: BLSMQ_2638.
Daidzin <=> Daidzein. Daidzin + H2O <=> Daidzein + beta-D-Glucose (R13051, EC 3.2.1.21). Catalysed by beta-glucosidase: BLSMQ_1828.
2-Aminoethylphosphonate <=> Phosphonoacetaldehyde. 2-Aminoethylphosphonate + Oxygen + H2O <=> Phosphonoacetaldehyde + Ammonia + Hydrogen peroxide (R13389, EC 1.5.3.27). Catalysed by 2-(methylaminoethyl)phosphonate oxidase: BLSMQ_0241.
Acyl-[acyl-carrier protein] + Malonyl-[acyl-carrier protein] <=> 3-Oxoacyl-[acyl-carrier protein] + CO2 + Acyl-carrier protein (R02768, EC 2.3.1.179). Catalysed by 3-oxoacyl-[acyl-carrier-protein] synthase II: BLSMQ_0095, BLSMQ_1894.

[Other genes on the map]
BLSMQ_1756: ATP synthase F0 sector subunit a [K02108]
BLSMQ_1758: ATP synthase F0 sector subunit b [K02109]
BLSMQ_1757: ATP synthase F0 sector subunit c [K02110]
BLSMQ_1760: ATP synthase alpha chain [K02111; EC 7.1.2.2, 7.2.2.1]
BLSMQ_1762: ATP synthase beta chain [K02112; EC 7.1.2.2, 7.2.2.1]
BLSMQ_1759: ATP synthase delta chain [K02113]
BLSMQ_1763: ATP synthase epsilon chain [K02114]
BLSMQ_1761: ATP synthase gamma chain [K02115]
BLSMQ_1978: Cytochrome c oxidase polypeptide I [K02274; EC 7.1.1.9]
BLSMQ_1977: Cytochrome c oxidase polypeptide II [K02275; EC 7.1.1.9]
BLSMQ_1984: Cytochrome c oxidase polypeptide III [K02276; EC 7.1.1.9]
BLSMQ_0599: Glucosamine-6-phosphate deaminase [K02564; EC 3.5.99.6]
BLSMQ_2348: Cell division protein FtsI [Peptidoglycan synthetase] [K03587; EC 3.4.16.4]
BLSMQ_1320: NADH dehydrogenase [K03885; EC 1.6.5.9]
BLSMQ_1983: ubiquinol cytochrome C oxidoreductase, cytochrome C1 subunit [K03889; EC 7.1.1.8]
BLSMQ_1982: Ubiquinol-cytochrome C reductase iron-sulfur subunit [K03890; EC 7.1.1.8]
BLSMQ_1981: Ubiquinol--cytochrome c reductase, cytochrome B subunit [K03891; EC 7.1.1.8]
BLSMQ_0043: Cell division protein FtsI [Peptidoglycan synthetase] [K05364]
BLSMQ_2853: D-alanyl-D-alanine carboxypeptidase [K07258; EC 3.4.16.4]
BLSMQ_0993: D-alanyl-D-alanine carboxypeptidase [K07259; EC 3.4.16.4, 3.4.21.-]
BLSMQ_1396: vanillate/3-O-methylgallate O-demethylase-like protein [K15066; EC 2.1.1.341]
BLSMQ_3434: Acyl-coenzyme A:6-aminopenicillanic-acid-acyltransferase 40 kDa form [K19200]
BLSMQ_1979: putative cytochrome c oxidase polypeptide IV [K27109; EC 7.1.1.9]
BLSMQ_1609: L-lactate dehydrogenase [K29125; EC 1.1.5.15]
BLSMQ_3455: L-lactate dehydrogenase [K29125; EC 1.1.5.15]

Name of this pathway: Metabolic pathways - Brevibacterium aurantiacum
KEGG pathway blin01100

[Modules complete in this genome]
Valine/isoleucine biosynthesis, pyruvate => valine / 2-oxobutanoate => isoleucine (M00019)
Serine biosynthesis, glycerate-3P => serine (M00020)
Cysteine biosynthesis, serine => cysteine (M00021)
Riboflavin biosynthesis, plants and bacteria, GTP => riboflavin/FMN/FAD (M00125)
C10-C20 isoprenoid biosynthesis, bacteria (M00364)
C10-C20 isoprenoid biosynthesis, archaea (M00365)
Histidine biosynthesis, PRPP => histidine (M00026)
Ornithine biosynthesis, glutamate => ornithine (M00028)
Adenine ribonucleotide biosynthesis, IMP => ADP,ATP (M00049)
Guanine ribonucleotide biosynthesis, IMP => GDP,GTP (M00050)
Pyrimidine ribonucleotide biosynthesis, UMP => UDP/UTP,CDP/CTP (M00052)
Ectoine biosynthesis, aspartate => ectoine (M00033)
Deoxyribonucleotide biosynthesis, ADP/GDP/CDP/UDP => dATP/dGTP/dCTP/dUTP (M00053)
beta-Oxidation, acyl-CoA synthesis (M00086)
C1-unit interconversion, prokaryotes (M00140)
Succinate dehydrogenase, prokaryotes (M00149)
Citrate cycle, first carbon oxidation, oxaloacetate => 2-oxoglutarate (M00010)
Citrate cycle, second carbon oxidation, 2-oxoglutarate => oxaloacetate (M00011)
Glyoxylate cycle (M00012)
Glycolysis, core module involving three-carbon compounds (M00002)
Gluconeogenesis, oxaloacetate => fructose-6P (M00003)
PRPP biosynthesis, ribose-5P => PRPP (M00005)
Glycolysis (Embden-Meyerhof pathway), glucose => pyruvate (M00001)
NAD biosynthesis, aspartate => quinolinate => NAD (M00115)
Pentose phosphate pathway, non-oxidative phase, fructose-6P => ribose-5P (M00007)
Citrate cycle (TCA cycle, Krebs cycle) (M00009)
Proline biosynthesis, glutamate => proline (M00015)
Lysine biosynthesis, succinyl-DAP pathway, aspartate => lysine (M00016)
Methionine biosynthesis, aspartate => homoserine => methionine (M00017)
Threonine biosynthesis, aspartate => homoserine => threonine (M00018)
Coenzyme A biosynthesis, pantothenate => CoA (M00120)
C5 isoprenoid biosynthesis, non-mevalonate pathway (M00096)
Cytochrome bc1 complex respiratory unit (M00151)
Cytochrome c oxidase, prokaryotes (M00155)
UDP-Glc biosynthesis, Glc => UDP-Glc (M00549)
Betaine biosynthesis, choline => betaine (M00555)
Glycine cleavage system (M00621)
Galactose degradation, Leloir pathway, galactose => alpha-D-glucose-1P (M00632)
UDP-Gal biosynthesis, Gal => UDP-Gal (M00554)
Isoleucine biosynthesis, threonine => 2-oxobutanoate => isoleucine (M00570)
F-type ATPase, prokaryotes and chloroplasts (M00157)
Leucine biosynthesis, 2-oxoisovalerate => 2-oxoisocaproate (M00432)
Pyruvate oxidation, pyruvate => acetyl-CoA (M00307)
beta-Oxidation (M00087)
Arginine biosynthesis, ornithine => arginine (M00844)
Lipoic acid biosynthesis, plants and bacteria, octanoyl-ACP => dihydrolipoyl-E2/H (M00881)
Pyrimidine deoxyribonucleotide biosynthesis, UDP => dTTP (M00938)
Betaine degradation, bacteria, betaine => pyruvate (M00975)
Proline degradation, proline => glutamate (M00970)
Guanine ribonucleotide degradation, GMP => Urate (M00959)
UDP-GlcNAc biosynthesis, prokaryotes, Fru-6P => UDP-GlcNAc (M00909)
Adenine ribonucleotide degradation, AMP => Urate (M00958)
Pyridoxal phosphate biosynthesis, R5P + glyceraldehyde-3P + glutamine => pyridoxal-P (M00916)
Thiamine salvage pathway, HMP/HET => TMP (M00899)
UDP-MurNAc biosynthesis, Fru-6P => UDP-MurNAc (M00995)
Methylcitrate cycle (M00982)
GDP-Man biosynthesis, Fru-6P => GDP-Man (M01000)

[Related pathways]
Glycolysis / Gluconeogenesis; Citrate cycle (TCA cycle); Pentose phosphate pathway; Pentose and glucuronate interconversions; Fructose and mannose metabolism; Galactose metabolism; Ascorbate and aldarate metabolism; Fatty acid biosynthesis; Fatty acid degradation; Mycolic acid biosynthesis; Ubiquinone and other terpenoid-quinone biosynthesis; Oxidative phosphorylation; Arginine biosynthesis; Purine metabolism; Pyrimidine metabolism; Alanine, aspartate and glutamate metabolism; Glycine, serine and threonine metabolism; Monobactam biosynthesis; Cysteine and methionine metabolism; Valine, leucine and isoleucine degradation; Valine, leucine and isoleucine biosynthesis; Lysine biosynthesis; Lysine degradation; Penicillin and cephalosporin biosynthesis; Arginine and proline metabolism; Carbapenem biosynthesis; Histidine metabolism; Tyrosine metabolism; Phenylalanine metabolism; Chlorocyclohexane and chlorobenzene degradation; Benzoate degradation; Tryptophan metabolism; Phenylalanine, tyrosine and tryptophan biosynthesis; Novobiocin biosynthesis; beta-Alanine metabolism; Taurine and hypotaurine metabolism; Selenocompound metabolism; Cyanoamino acid metabolism; D-Amino acid metabolism; Glutathione metabolism; Starch and sucrose metabolism; Other types of O-glycan biosynthesis; Mannose type O-glycan biosynthesis; Amino sugar and nucleotide sugar metabolism; Streptomycin biosynthesis; O-Antigen nucleotide sugar biosynthesis; O-Antigen repeat unit biosynthesis; Exopolysaccharide biosynthesis; Peptidoglycan biosynthesis; Teichoic acid biosynthesis; Glycerolipid metabolism; Inositol phosphate metabolism; Glycerophospholipid metabolism; Arabinogalactan biosynthesis - Mycobacterium; alpha-Linolenic acid metabolism; Pyruvate metabolism; Xylene degradation; Toluene degradation; Chloroalkane and chloroalkene degradation; Naphthalene degradation; Aminobenzoate degradation; Glyoxylate and dicarboxylate metabolism; Propanoate metabolism; Styrene degradation; Butanoate metabolism; C5-Branched dibasic acid metabolism; One carbon pool by folate; Methane metabolism; Carbon fixation by Calvin cycle; Other carbon fixation pathways; Thiamine metabolism; Riboflavin metabolism; Vitamin B6 metabolism; Nicotinate and nicotinamide metabolism; Pantothenate and CoA biosynthesis; Biotin metabolism; Lipoic acid metabolism; Folate biosynthesis; Porphyrin metabolism; Terpenoid backbone biosynthesis; Carotenoid biosynthesis; Pinene, camphor and geraniol degradation; Nitrogen metabolism; Sulfur metabolism; Caprolactam degradation; Degradation of flavonoids; Biosynthesis of various plant secondary metabolites; Biosynthesis of unsaturated fatty acids; Biosynthesis of type II polyketide products
